Path2Models BMID000000142466: Butanoate metabolism
Organism: Staphylococcus aureus (strain 04-02981)
14 reactions and 21 genes.
The model assigns no subsystems; reactions are grouped by the KEGG pathway of their KEGG reaction, so a group may be only a fragment of its pathway. Arrows are two-way because the pipeline did not curate directions.

1. acetyl-CoA:acetoacetyl-CoA C-acetyltransferase (thioester-hydrolysing, carboxymethyl-forming), EC 2.3.3.10, 4.1.3.5
   H(+) + CoA + (3S)-3-hydroxy-3-methylglutaryl-CoA(5-) ⇌ acetoacetyl-CoA(4-) + H2O + acetyl-CoA(4-)  (intracellular)
   Genes: SA2981_2482
   KEGG R01978

2. (S)-3-Hydroxybutanoyl-CoA:NAD+ oxidoreductase, EC 1.1.1.157, 1.1.1.211, 1.1.1.35
   H(+) + NADH(2-) + acetoacetyl-CoA(4-) ⇌ (S)-3-hydroxybutanoyl-CoA(4-) + NAD(+)  (intracellular)
   Genes: SA2981_0232
   KEGG R01975

3. (S)-3-Hydroxybutanoyl-CoA:NADP+ oxidoreductase, EC 1.1.1.157, 1.1.1.35
   H(+) + acetoacetyl-CoA(4-) + NADPH ⇌ (S)-3-hydroxybutanoyl-CoA(4-) + NADP(+)  (intracellular)
   Genes: SA2981_0232
   KEGG R01976

4. butanal:NAD+ oxidoreductase (CoA-acylating), EC 1.2.1.10, 1.2.1.57
   H(+) + NADH(2-) + butanoyl-CoA ⇌ butanal + CoA + NAD(+)  (intracellular)
   Genes: SA2981_0149
   KEGG R01172

5. (R,R)-Butane-2,3-diol:NAD+ oxidoreductase, EC 1.1.1.4
   H(+) + NADH(2-) + (R)-acetoin ⇌ (R,R)-butane-2,3-diol + NAD(+)  (intracellular)
   Genes: SA2981_0127
   KEGG R02946

6. (R)-Acetoin:NAD+ oxidoreductase, EC 1.1.1.303, 1.1.1.4, 1.1.1.5
   H(+) + NADH(2-) + butane-2,3-dione ⇌ (R)-acetoin + NAD(+)  (intracellular)
   Genes: SA2981_0127
   KEGG R02855

7. 2-Acetolactate carboxy-lyase, EC 4.1.1.5
   H(+) + 2-acetyllactate ⇌ CO(2) + (R)-acetoin  (intracellular)
   Genes: SA2981_2143 or SA2981_2539
   KEGG R02947, R02948

8. pyruvate:pyruvate acetaldehydetransferase (decarboxylating), EC 2.2.1.6, 4.1.3.18
   H(+) + 2 pyruvate ⇌ CO(2) + 2-acetyllactate  (intracellular)
   Genes: SA2981_1995 or SA2981_1996 or SA2981_2144
   KEGG R00006, R00226

9. pyruvate:ferredoxin 2-oxidoreductase (CoA-acetylating), EC 1.2.7.-, 1.2.7.1
   H(+) + CO(2) + reduced ferredoxin + acetyl-CoA(4-) ⇌ CoA + oxidized ferredoxin + pyruvate  (intracellular)
   Genes: SA2981_0226 or SA2981_1050 or SA2981_1051 or SA2981_1052 or SA2981_1053 or SA2981_1477
   KEGG R01196

10. Acetyl-CoA:formate C-acetyltransferase, EC 1.97.1.4, 2.3.1.54
   CoA + pyruvate ⇌ acetyl-CoA(4-) + formate  (intracellular)
   Genes: SA2981_0226 or SA2981_1050 or SA2981_1051 or SA2981_1052 or SA2981_1053 or SA2981_1477
   KEGG R00212

11. Acetyl-CoA:acetyl-CoA C-acetyltransferase, EC 2.3.1.16, 2.3.1.9
   CoA + acetoacetyl-CoA(4-) ⇌ 2 acetyl-CoA(4-)  (intracellular)
   Genes: SA2981_0352 or SA2981_0553
   KEGG R00238

12. 4-aminobutyrate transaminase (pyruvate dependent), EC 2.6.1.-, 2.6.1.96
   4-oxobutanoate + L-alanine zwitterion ⇌ 4-aminobutanoate + pyruvate  (intracellular)
   Genes: SA2981_2542
   KEGG R10178

13. 4-aminobutanoate:2-oxoglutarate aminotransferase, EC 2.6.1.19
   4-oxobutanoate + L-glutamate ⇌ 4-aminobutanoate + 2-oxoglutarate  (intracellular)
   Genes: SA2981_2542
   KEGG R01648

14. Succinate:ubiquinone oxidoreductase, EC 1.3.5.1
   succinate(2-) + Ubiquinone ⇌ Ubiquinol + fumarate(2-)  (intracellular)
   Genes: SA2981_1103 or SA2981_1104 or SA2981_1105
   KEGG R02164

Genes: SA2981_0232, SA2981_0352, SA2981_0553, SA2981_2482, SA2981_2542, SA2981_1995, SA2981_1996, SA2981_2144, SA2981_0226, SA2981_1050, SA2981_1051, SA2981_1052, SA2981_1053, SA2981_1477, SA2981_0149, SA2981_2143, SA2981_2539, SA2981_0127, SA2981_1103, SA2981_1104, SA2981_1105